KBase model GCF_000019785.1, a genome-scale metabolic model of Leptothrix cholodnii SP-6: subsystems with one or two reactions
The model file names no subsystems; reactions are grouped by the subsystem or pathway that their identifiers have in BiGG, VMH, KEGG or MetaCyc, so a group may be only a fragment of its pathway.

1. Isochorismate pyruvate-hydrolase, EC 3.3.2.1
   H2O + Isochorismate → Pyruvate + 2,3-Dihydroxy-2,3-dihydrobenzoate  (cytosol)
   Genes: LCHO_RS15110 and LCHO_RS15120 and LCHO_RS14970
Subsystem: Biosynthesis of siderophore group nonribosomal peptides

1. Sulfate adenyltransferase
   H2O + ATP + GTP + Sulfate ⇌ Phosphate + PPi + GDP + H+ + APS  (cytosol)
   Genes: LCHO_RS13945 and LCHO_RS13940
2. O3-acetyl-L-serine:thiosulfate 2-amino-2-carboxyethyltransferase (reducing, L-cysteine-forming), EC 2.5.1.47, 2.5.1.49
   H2S2O3 + O-Acetyl-L-serine + trdrd → Acetate + H+ + Sulfite + L-Cysteine + trdox  (cytosol)
   Genes: LCHO_RS16940
Subsystem: Cysteine Metabolism

1. sn-glycerol 3-phosphate:ubiquinone-8 oxidoreductase, EC 1.1.5.3, 1.1.99.5
   Glycerol-3-phosphate + Ubiquinone-8 → Glycerone-phosphate + Ubiquinol-8  (cytosol)
   Genes: LCHO_RS16070
2. anaerobic glycerol-3-phosphate dehydrogenase, EC 1.1.5.3, 1.1.99.5
   Glycerol-3-phosphate + 2-Demethylmenaquinone 8 → Glycerone-phosphate + 2-Demethylmenaquinol 8  (cytosol)
   Genes: LCHO_RS16070
Subsystem: glycerol-3-phosphate to cytochrome bo oxidase electron transfer

1. D-arabinose-5-phosphate aldose-ketose-isomerase, EC 5.3.1.13
   D-Arabinose5-phosphate ⇌ D-Ribulose5-phosphate  (cytosol)
   Genes: LCHO_RS00910
Subsystem: superpathway of (Kdo)2-lipid A biosynthesis

1. diphosphate phosphohydrolase, EC 3.6.1.1
   H2O + PPi → 2 Phosphate + H+  (cytosol)
   Genes: LCHO_RS14855
Subsystem: (aminomethyl)phosphonate degradation

1. heptosyltransferase I (LPS core synthesis), EC 2.4.-.-
   3 H+ + kdo2-lipid a + ADP-L-glycero-D-manno-heptose ⇌ ADP + heptosyl-kdo2-lipidA  (cytosol)
   Genes: LCHO_RS04825
2. heptosyltransferase II (LPS core synthesis), EC 2.-.-.-
   ADP-L-glycero-D-manno-heptose + heptosyl-kdo2-lipidA ⇌ ADP + heptosyl-heptosyl-kdo2-lipidA  (cytosol)
   Genes: LCHO_RS04865
Subsystem: Lipid A-core biosynthesis (E. coli K-12)

1. ATP:acetate phosphotransferase, EC 2.7.2.1, 2.7.2.15
   ATP + Acetate ⇌ ADP + Acetylphosphate  (cytosol)
   Genes: LCHO_RS14000 and LCHO_RS02815
2. acetyl-CoA:phosphate acetyltransferase, EC 2.3.1.8
   Phosphate + Acetyl-CoA ⇌ CoA + Acetylphosphate  (cytosol)
   Genes: LCHO_RS13995
Subsystem: Taurine and hypotaurine metabolism

1. H2Ot5
   H2O [cytosol] → H2O [extracellular space]
2. L-lysine transport out via proton antiport reversible
   L-Lysine [cytosol] + H+ [extracellular space] ⇌ L-Lysine [extracellular space] + H+ [cytosol]
   Genes: LCHO_RS17635 and LCHO_RS21580
Subsystem: Transport, Vacuolar

1. dihydroorotic acid (menaquinone-8), EC 1.3.3.1
   S-Dihydroorotate + Menaquinone 8 → Orotate + Menaquinol 8  (cytosol)
   Genes: LCHO_RS05280
Subsystem: Purine and Pyrimidine Biosynthesis

1. rxn04713, EC 2.8.3.-
   Succinyl-CoA + Naphthyl-2-methyl-succinic acid ⇌ Succinate + Naphthyl-2-methyl-succinyl-CoA  (cytosol)
   Genes: LCHO_RS12435 and LCHO_RS12440 and LCHO_RS06050
Subsystem: Naphthalene degradation

1. UDP-N-acetyl-D-mannosamine:N-acetyl-beta-D-glucosaminyldiphosphoundecaprenol beta-1,4-N-acetylmannosaminyltransferase, EC 2.4.1.187
   UDP-N-acetyl-D-mannosamine + Undecaprenyl diphospho N-acetyl-glucosamine ⇌ UDP + N-Acetyl-beta-D-mannosaminyl-1,4-N-acetyl-D- glucosaminyldiphosphoundecaprenol  (cytosol)
   Genes: LCHO_RS03185
Subsystem: poly(ribitol phosphate) wall teichoic acid biosynthesis I (B. subtilis)

1. (5-Glutamyl)-peptide:amino-acid 5-glutamyltransferase, EC 2.3.2.2
   L-Glutamate + L-3-Cyanoalanine ⇌ H2O + gamma-Glutamyl-beta-cyanoalanine  (cytosol)
   Genes: LCHO_RS12810 and LCHO_RS18965 and LCHO_RS21675
Subsystem: Cyanoamino acid metabolism

1. trans-hexaprenyltranstransferase, EC 2.5.1.-, 2.5.1.30
   Isopentenyldiphosphate + all-trans-Hexaprenyl diphosphate → PPi + H+ + all-trans-Heptaprenyl diphosphate  (cytosol)
   Genes: LCHO_RS16350
Subsystem: Teichoic acid biosynthesis

1. acyl-CoA:sn-glycerol-3-phosphate 1-O-acyltransferase, EC 2.3.1.15
   Glycerol-3-phosphate + strcoa → CoA + 1-octadecanoyl-sn-glycerol 3-phosphate  (cytosol)
   Genes: LCHO_RS03080
Subsystem: superpathway of phospholipid biosynthesis I (bacteria)

1. Undecaprenyl-diphospho-N-acetylmuramoyl-(N-acetylglucosamine)-, EC 6.3.1.2
   ATP + NH3 + Undecaprenyl-diphospho-N-acetylmuramoyl-(N-acetylglucosamine)-L-alanyl-D-glutamyl-L-lysyl-D-alanyl-D-alanine → ADP + Phosphate + H+ + Undecaprenyl-diphospho-N-acetylmuramoyl-(N-acetylglucosamine)-L-alanyl-D-glutaminyl-L-lysyl-D-alanyl-D-alanine  (cytosol)
   Genes: LCHO_RS17825 and LCHO_RS00830
Subsystem: Peptidoglycan Metabolism

1. Superoxide:superoxide oxidoreductase, EC 1.15.1.1
   2 H+ + 2 O2- → O2 + H2O2  (cytosol)
   Genes: LCHO_RS12765
Subsystem: superoxide radicals degradation

1. GTP 7,8-8,9-dihydrolase, EC 3.5.4.16
   H2O + GTP → Formate + H+ + 7,8-Dihydroneopterin 3'-triphosphate  (cytosol)
   Genes: LCHO_RS09160
2. 1,4-dihydroxy-2-naphthoate octaprenyltransferase, EC 2.5.1.74
   1-4-Dihydroxy-2-naphthoate + Farnesylfarnesylgeraniol → CO2 + PPi + 2-Demethylmenaquinol 8  (cytosol)
Subsystem: superpathway of chorismate metabolism

1. fumarate reductase, EC 1.3.99.1
   Fumarate + Menaquinol 8 ⇌ Succinate + Menaquinone 8  (cytosol)
   Genes: LCHO_RS13525 or (LCHO_RS13535 and LCHO_RS13530) or (LCHO_RS13525 and LCHO_RS13520)
2. fumarate reductase, EC 1.3.99.1
   Fumarate + 2-Demethylmenaquinol 8 ⇌ Succinate + 2-Demethylmenaquinone 8  (cytosol)
   Genes: LCHO_RS13525 or (LCHO_RS13535 and LCHO_RS13530) or (LCHO_RS13525 and LCHO_RS13520)
Subsystem: Citric Acid Cycle

1. dTDP-4-amino-4,6-dideoxy-D-glucose:2-oxoglutarate aminotransferase, EC 2.6.1.33
   2-Oxoglutarate + dTDP-4-amino-4,6-dideoxy-D-glucose ⇌ L-Glutamate + dTDP-4-oxo-6-deoxy-D-glucose  (cytosol)
   Genes: LCHO_RS03195
Subsystem: Polyketide sugar unit biosynthesis

1. NADH dehydrogenase (ubiquinone-8 & 3.5 protons), EC 1.6.5.3
   NADH [cytosol] + 4.5 H+ [cytosol] + Ubiquinone-8 [cytosol] ⇌ NAD [cytosol] + 3.5 H+ [extracellular space] + Ubiquinol-8 [cytosol]
   Genes: LCHO_RS07540 and LCHO_RS07490 and LCHO_RS07545 and LCHO_RS07530 and LCHO_RS07515 and LCHO_RS07520 and LCHO_RS07500 and LCHO_RS07535 and LCHO_RS07510 and LCHO_RS07505 and LCHO_RS07525 and LCHO_RS07555 and LCHO_RS07550 and LCHO_RS07495
Subsystem: Oxidoreduction of electron transfer metabolites

1. Farnesyl diphosphate:Isopentenyl diphosphate farnesyl cistransferase, EC 2.5.1.-
   Isopentenyldiphosphate + Farnesyldiphosphate → PPi + H+ + trans,trans,cis-Geranylgeranyl diphosphate  (cytosol)
   Genes: LCHO_RS14240
Subsystem: rubber biosynthesis

1. D-Amino acid dehydrogenase, EC 1.4.99.1
   H2O + FAD + H+ + D-Alanine ⇌ NH3 + Pyruvate + FADH2  (cytosol)
   Genes: LCHO_RS14270 and LCHO_RS04740 and LCHO_RS11880
Subsystem: Alanine and Aspartate Metabolism

1. acyl-CoA dehydrogenase (hexadecanoyl-CoA)
   NADH + H+ + (2E)-Hexadecenoyl-CoA → NAD + Palmitoyl-CoA  (cytosol)
   Genes: LCHO_RS03645 and LCHO_RS05945 and LCHO_RS10625 and LCHO_RS20950 and LCHO_RS06055 and LCHO_RS05925 and LCHO_RS04235
Subsystem: Lipids

1. F(1)-ATPase, EC 3.6.3.14, 7.1.2.2
   ADP [cytosol] + Phosphate [cytosol] + 4 H+ [extracellular space] ⇌ H2O [cytosol] + ATP [cytosol] + 3 H+ [cytosol]
   Genes: LCHO_RS17575 and LCHO_RS17595 and LCHO_RS17570 and LCHO_RS17555 and LCHO_RS17565 and LCHO_RS17560
Subsystem: ATP biosynthesis

1. S-adenosyl-L-methionine:uroporphyrinogen-III C-methyltransferase, EC 2.1.1.107
   S-Adenosyl-L-methionine + UroporphyrinogenIII ⇌ S-Adenosyl-homocysteine + H+ + Precorrin 1  (cytosol)
   Genes: LCHO_RS13950 and LCHO_RS07190 and LCHO_RS03835
2. S-adenosyl-L-methionine:precorrin-1 C-methyltransferase, EC 2.1.1.107
   S-Adenosyl-L-methionine + Precorrin 1 ⇌ S-Adenosyl-homocysteine + Precorrin 2  (cytosol)
   Genes: LCHO_RS13950 and LCHO_RS07190 and LCHO_RS03835
Subsystem: adenosylcobalamin biosynthesis II (aerobic)

1. geranylgeranyl-diphosphate:isopentenyl-diphosphate transtransferase, EC 2.5.1.81
   Isopentenyldiphosphate + Geranylgeranyl diphosphate → PPi + H+ + pendp  (cytosol)
   Genes: LCHO_RS16350
Subsystem: ophiobolin F biosynthesis

1. UDP-N-acetyl-D-glucosamine:undecaprenyl-phosphate N-acetyl-D-glucosamine phosphotransferase, EC 2.7.8.33
   UDP-N-acetylglucosamine + Undecaprenylphosphate ⇌ UMP + Undecaprenyl diphospho N-acetyl-glucosamine  (cytosol)
   Genes: LCHO_RS03110
Subsystem: enterobacterial common antigen biosynthesis

1. fumarate reductase complex (i.e. FRD, involved in anaerobic respiration, repressed in aerobic respiration), EC 1.3.5.1, 1.3.99.1
   Succinate + Ubiquinone-8 ⇌ Fumarate + Ubiquinol-8  (cytosol)
   Genes: LCHO_RS13525 or (LCHO_RS13535 and LCHO_RS13530) or (LCHO_RS13525 and LCHO_RS13520)
Subsystem: aerobic respiration I (cytochrome c)

1. PPTT, EC 2.5.1.-, 2.5.1.33
   Isopentenyldiphosphate + pendp → PPi + H+ + all-trans-Hexaprenyl diphosphate  (cytosol)
   Genes: LCHO_RS16350
Subsystem: Quinone Biosynthesis

1. ATP:selenide, water phosphotransferase, EC 2.7.9.3
   H2O + ATP + Selenide ⇌ Phosphate + AMP + 2 H+ + Selenophosphate  (cytosol)
   Genes: LCHO_RS08635 and LCHO_RS08540
Subsystem: Selenocompound metabolism

1. phosphate transport in/out via three Na+ symporter, EC 2.A.58.-.-
   Phosphate [extracellular space] + 3 Na+ [extracellular space] ⇌ Phosphate [cytosol] + 3 Na+ [cytosol]
   Genes: LCHO_RS05525
2. calcium transport in/out via proton antiporter, EC 2.A.19.-.-
   Ca2+ [extracellular space] + H+ [cytosol] → Ca2+ [cytosol] + H+ [extracellular space]
Subsystem: Transport, extracellular

1. trans-2-hexenoyl-CoA  reductase (NAD+), EC 1.3.1.44
   NADH + H+ + (2E)-Hexenoyl-CoA → NAD + Hexanoyl-CoA  (cytosol)
   Genes: LCHO_RS03645 and LCHO_RS05945 and LCHO_RS10625 and LCHO_RS20950 and LCHO_RS05925 and LCHO_RS06055 and LCHO_RS04235
Subsystem: pyruvate fermentation to hexanol (engineered)

1. acyl-coenzyme A ligase, EC 6.2.1.3
   ATP + CoA + ocdca → PPi + AMP + H+ + strcoa  (cytosol)
   Genes: LCHO_RS17120 and LCHO_RS02140 and LCHO_RS11835 and LCHO_RS06450
2. acyl-coenzyme A ligase, EC 6.2.1.3
   ATP + CoA + Myristic acid → PPi + AMP + H+ + Myristoyl-CoA  (cytosol)
   Genes: LCHO_RS17120 and LCHO_RS02140 and LCHO_RS11835 and LCHO_RS06450
Subsystem: long-chain fatty acid activation

1. 3-Hydroxy-2-methylpropanoate:NAD+ oxidoreductase, EC 1.1.1.31
   NAD + 3-Hydroxyisobutyrate ⇌ NADH + H+ + 3-Oxo-2-methylpropanoate  (cytosol)
   Genes: LCHO_RS04225 and LCHO_RS12805 and LCHO_RS20085 and LCHO_RS04945
Subsystem: Valine, leucine, and isoleucine metabolism

1. Succinate:(acceptor) oxidoreductase, EC 1.3.99.1
   Fumarate + FADH2 → FAD + Succinate + H+  (cytosol)
   Genes: LCHO_RS13535 or LCHO_RS13530 or (LCHO_RS13525 and LCHO_RS13520)
Subsystem: Carbon fixation pathways in prokaryotes

1. 2-Oxoglutarate dehydrogenase complex, EC 1.2.1.M9, 1.2.4.2, 1.8.1.4
   NAD + CoA + 2-Oxoglutarate ⇌ NADH + CO2 + Succinyl-CoA  (cytosol)
   Genes: LCHO_RS14435 or LCHO_RS14420 or LCHO_RS14430
Subsystem: superpathway of cytosolic glycolysis (plants), pyruvate dehydrogenase and TCA cycle

1. potassium transport out via proton antiport, EC 2.A.37.-.-
   H+ [extracellular space] + K+ [cytosol] ⇌ H+ [cytosol] + K+ [extracellular space]
   Genes: LCHO_RS20285 or LCHO_RS20280
Subsystem: Channel-type facilitator

1. (R,R)-tartrate carboxy-lyase (D-glycerate-forming), EC 4.1.1.73
   H+ + Tartrate → CO2 + Glycerate  (cytosol)
   Genes: LCHO_RS15850 and LCHO_RS14960
Subsystem: Carbohydrates and related molecules

1. rxn03931, EC 3.7.1.-
   H2O + DKDI → H+ + DKH  (cytosol)
   Genes: LCHO_RS16525
Subsystem: Inositol Metabolism

1. adenylate kinase (Inorganic triphosphate)
   AMP + Triphosphate ⇌ ADP + PPi  (cytosol)
   Genes: LCHO_RS12800
Subsystem: Nucleotide Metabolism

1. arsenite transporter via uniport
   Arsenite [cytosol] ⇌ Arsenite [extracellular space]
   Genes: LCHO_RS16705
Subsystem: arsenic detoxification (mammals)

1. 4-Nitrophenyl phosphate phosphohydrolase, EC 3.1.3.1, 3.1.3.2, 3.1.3.41
   H2O + 4-Nitrophenyl phosphate → Phosphate + PNP  (cytosol)
   Genes: LCHO_RS11635 and LCHO_RS16035 and LCHO_RS21925 and LCHO_RS21230 and LCHO_RS12425 and LCHO_RS16040
Subsystem: Aminobenzoate degradation

1. (S)-dihydroorotate:quinone oxidoreductase, EC 1.3.3.1, 1.3.5.2
   S-Dihydroorotate + Ubiquinone-8 → Orotate + Ubiquinol-8  (cytosol)
   Genes: LCHO_RS05280
Subsystem: superpathway of histidine, purine, and pyrimidine biosynthesis

1. Potassium uptake, EC 1.A.1.-.-
   K+ [extracellular space] ⇌ K+ [cytosol]
   Genes: LCHO_RS15325
Subsystem: Transport, Outer Membrane Porin

1. Ferredoxin:NADP+ oxidoreductase, EC 1.18.1.2
   NADP + H+ + Reducedferredoxin ⇌ NADPH + Oxidizedferredoxin  (cytosol)
   Genes: LCHO_RS04970
Subsystem: Respiration

1. ATP:Sedoheptulose 7-phosphate 1-phosphotransferase, EC 2.7.1.11
   ATP + Sedoheptulose7-phosphate ⇌ ADP + H+ + Sedoheptulose 1,7-bisphosphate  (cytosol)
   Genes: LCHO_RS19800
Subsystem: sedoheptulose bisphosphate bypass

1. glycinamide ribonucleotide transformylase, EC 2.1.2.-
   ATP + Formate + GAR → ADP + Phosphate + H+ + N-Formyl-GAR  (cytosol)
   Genes: LCHO_RS00610
Subsystem: superpathway of purine nucleotides de novo biosynthesis II

1. D-glucose-6-phosphate:NADP+ 1-oxidoreductase, EC 1.1.1.363, 1.1.1.49
   NADP + D-glucose-6-phosphate ⇌ NADPH + H+ + 6-phospho-D-glucono-1-5-lactone  (cytosol)
   Genes: LCHO_RS16885
Subsystem: pentose phosphate pathway (oxidative branch) I

1. Propanoate:CoA ligase (AMP-forming), EC 6.2.1.1, 6.2.1.17
   ATP + CoA + Propionate ⇌ PPi + AMP + H+ + Propionyl-CoA  (cytosol)
   Genes: LCHO_RS13460
Subsystem: beta-alanine biosynthesis II

1. fatty-acid--CoA ligase (octadecenoate)
   ATP + CoA + octadecenoate → PPi + AMP + Octadecenoyl-CoA  (cytosol)
   Genes: LCHO_RS17120 and LCHO_RS11835 and LCHO_RS02140 and LCHO_RS06450
Subsystem: Fatty acid activation

1. diaminopimelate dehydrogenase
   NADPH + NH3 + 2 H+ + tetrahydrodipicolinate → NADP + meso-2,6-Diaminopimelate  (cytosol)
Subsystem: Threonine and Lysine Metabolism

1. 4-methyl-2-oxopentanoate:NAD+ oxidoreductase (CoA-mehtylpropanoylating), EC 1.2.1.25
   NADH + CO2 + Isovaleryl-CoA → NAD + CoA + 4MOP  (cytosol)
Subsystem: L-leucine degradation I

1. (S)-3-methyl-2-oxopentanoate:NAD+ 2-oxidoreductase (CoA-methylbutanoylating), EC 1.2.1.-, 1.2.1.25
   NAD + CoA + 3MOP → NADH + CO2 + 2-Methylbutyryl-CoA  (cytosol)
Subsystem: L-isoleucine degradation I

1. L-Aspartate-4-semialdehyde hydro-lyase (adding pyruvate and cyclizing), EC 4.2.1.52
   Pyruvate + L-Aspartate4-semialdehyde → 2 H2O + H+ + Dihydrodipicolinate  (cytosol)
Subsystem: L-lysine biosynthesis I

1. Fatty acid biosynthesis (n-C18:0)
   16 NADPH + 15 H+ + Acetoacetyl-ACP + 7 Malonyl-acyl-carrierprotein- → 8 H2O + 16 NADP + 7 CO2 + 7 ACP + Octadecanoyl-ACP  (cytosol)
Subsystem: Fatty acid synthesis